Peptostreptococcaceae_MAG_01__testmultiplegenomes_RAST_fbamodel_SEED_model (TheMEMOLab/SalmonMicrobialGenomeAtlas_SMGA): Phenylalanine, tyrosine and tryptophan biosynthesis
Organism: an organism or community that the file does not name
7 reactions and 6 genes.
The model file names no subsystems; reactions are grouped by the subsystem or pathway that their identifiers have in BiGG, VMH, KEGG or MetaCyc, so a group may be only a fragment of its pathway.

1. Prephenate:NAD+ oxidoreductase(decarboxylating), EC 1.3.1.12
   NAD + Prephenate => NADH + CO2 + p-hydroxyphenylpyruvate  (cytosol_0)
   Genes: Peptostreptococcaceae_MAG_01__testmultiplegenomes.RAST.CDS.1532 or Peptostreptococcaceae_MAG_01__testmultiplegenomes.RAST.CDS.123

2. Prephenate:NADP+ oxidoreductase(decarboxylating), EC 1.3.1.13
   NADP + Prephenate => NADPH + CO2 + p-hydroxyphenylpyruvate  (cytosol_0)
   Genes: Peptostreptococcaceae_MAG_01__testmultiplegenomes.RAST.CDS.1532

3. Shikimate NADP plus 3 oxidoreductase, EC 1.1.1.25, 1.1.1.282
   NADP + Shikimate <=> NADPH + H+ + 3-Dehydroshikimate  (cytosol_0)
   Genes: Peptostreptococcaceae_MAG_01__testmultiplegenomes.RAST.CDS.1574

4. Phosphoenolpyruvate 3 phosphoshikimate 5 O 1 carboxyvinyl transferase, EC 2.5.1.19
   Phosphoenolpyruvate + 3-phosphoshikimate <=> Phosphate + 5-O--1-Carboxyvinyl-3-phosphoshikimate  (cytosol_0)
   Genes: Peptostreptococcaceae_MAG_01__testmultiplegenomes.RAST.CDS.123

5. 5 O 1 Carboxyvinyl 3 phosphoshikimate phosphate lyase chorismate forming, EC 4.2.3.5
   5-O--1-Carboxyvinyl-3-phosphoshikimate => Phosphate + Chorismate  (cytosol_0)
   Genes: Peptostreptococcaceae_MAG_01__testmultiplegenomes.RAST.CDS.124

6. 3-Dehydroquinate hydro-lyase, EC 4.2.1.10
   5-Dehydroquinate => H2O + 3-Dehydroshikimate  (cytosol_0)
   Genes: Peptostreptococcaceae_MAG_01__testmultiplegenomes.RAST.CDS.1531

7. Phosphoenolpyruvate D erythrose 4 phosphate C 1 carboxyvinyltransferase phosphate hydrolysing 2 carboxy 2 oxoethyl forming, EC 2.5.1.54, 4.1.2.15
   H2O + Phosphoenolpyruvate + D-Erythrose4-phosphate => Phosphate + DAHP  (cytosol_0)
   Genes: Peptostreptococcaceae_MAG_01__testmultiplegenomes.RAST.CDS.1601

Genes: Peptostreptococcaceae_MAG_01__testmultiplegenomes.RAST.CDS.1532, Peptostreptococcaceae_MAG_01__testmultiplegenomes.RAST.CDS.123, Peptostreptococcaceae_MAG_01__testmultiplegenomes.RAST.CDS.1574, Peptostreptococcaceae_MAG_01__testmultiplegenomes.RAST.CDS.124, Peptostreptococcaceae_MAG_01__testmultiplegenomes.RAST.CDS.1531, Peptostreptococcaceae_MAG_01__testmultiplegenomes.RAST.CDS.1601